Pyrimidine metabolism in Lactobacillus delbrueckii subsp. bulgaricus (strain ATCC BAA-365)
Subsystem of Path2Models BMID000000141606, a genome-scale metabolic model of Lactobacillus delbrueckii subsp. bulgaricus (strain ATCC BAA-365). It holds 57 reactions and 46 genes.
The model assigns no subsystems; reactions are grouped by the KEGG pathway of their KEGG reaction, so a group may be only a fragment of its pathway. Arrows are two-way because the pipeline did not curate directions.

1. ATP:UMP phosphotransferase, EC 2.7.4.14, 2.7.4.22, 2.7.4.25, 2.7.4.4
   UDP + ADP ⇌ ATP + UMP(2-)  (intracellular)
   Genes: LBUL_1252 or LBUL_0774

2. UMP:diphosphate phospho-alpha-D-ribosyltransferase, EC 2.4.2.9
   uracil + 5-phosphoribosyl diphosphate ⇌ diphosphate(3-) + UMP(2-)  (intracellular)
   Genes: LBUL_0636 or LBUL_1518 or LBUL_1954

3. Orotidine-5'-phosphate:diphosphate phospho-alpha-D-ribosyl-transferase, EC 2.4.2.10
   orotate + 5-phosphoribosyl diphosphate ⇌ diphosphate(3-) + orotidine 5'-phosphate(3-)  (intracellular)
   Genes: LBUL_1423

4. orotidine-5'-phosphate carboxy-lyase (UMP-forming), EC 4.1.1.23
   H(+) + orotidine 5'-phosphate(3-) ⇌ CO(2) + UMP(2-)  (intracellular)
   Genes: LBUL_1422

5. ATP:uridine 5'-phosphotransferase, EC 2.7.1.48
   H(+) + ADP + UMP(2-) ⇌ uridine + ATP  (intracellular)
   Genes: LBUL_0456 or LBUL_0457

6. UTP:uridine 5'-phosphotransferase, EC 2.7.1.48
   2 H(+) + UDP + UMP(2-) ⇌ UTP (3-) + uridine  (intracellular)
   Genes: LBUL_0456 or LBUL_0457

7. GTP:uridine 5'-phosphotransferase, EC 2.7.1.48
   H(+) + uridine + GTP ⇌ H(+) + GDP(2-) + UMP(2-)  (intracellular)
   Genes: LBUL_0456 or LBUL_0457

8. GTP:cytidine 5'-phosphotransferase, EC 2.7.1.-, 2.7.1.48
   H(+) + cytidine + GTP ⇌ H(+) + GDP(2-) + CMP  (intracellular)
   Genes: LBUL_0456 or LBUL_0457

9. ITP:uridine 5'-phosphotransferase, EC 2.7.1.48
   2 H(+) + UMP(2-) + IDP ⇌ uridine + ITP(3-)  (intracellular)
   Genes: LBUL_0456 or LBUL_0457

10. ITP:cytidine 5'-phosphotransferase, EC 2.7.1.48
   2 H(+) + CMP + IDP ⇌ cytidine + ITP(3-)  (intracellular)
   Genes: LBUL_0456 or LBUL_0457

11. ATP:cytidine 5'-phosphotransferase, EC 2.7.1.-, 2.7.1.48, 2.7.1.76
   H(+) + CMP + ADP ⇌ ATP + cytidine  (intracellular)
   Genes: LBUL_0456 or LBUL_0457

12. UTP:cytidine 5'-phosphotransferase, EC 2.7.1.48
   2 H(+) + UDP + CMP ⇌ UTP (3-) + cytidine  (intracellular)
   Genes: LBUL_0456 or LBUL_0457

13. dATP:cytidine 5'-phosphotransferase, EC 2.7.1.48
   H(+) + CMP + dADP ⇌ dATP + cytidine  (intracellular)
   Genes: LBUL_0456 or LBUL_0457

14. dGTP:cytidine 5'-phosphotransferase, EC 2.7.1.48
   2 H(+) + CMP + dGDP ⇌ cytidine + dGTP(3-)  (intracellular)
   Genes: LBUL_0456 or LBUL_0457

15. dTTP:cytidine 5'-phosphotransferase, EC 2.7.1.48
   2 H(+) + dTDP + CMP ⇌ cytidine + dTTP(3-)  (intracellular)
   Genes: LBUL_0456 or LBUL_0457

16. dCTP:cytidine 5'-phosphotransferase, EC 2.7.1.48
   2 H(+) + CMP + dCDP ⇌ cytidine + dCTP(3-)  (intracellular)
   Genes: LBUL_0456 or LBUL_0457

17. dUTP:cytidine 5'-phosphotransferase, EC 2.7.1.48
   2 H(+) + CMP + dUDP ⇌ cytidine + dUTP(3-)  (intracellular)
   Genes: LBUL_0456 or LBUL_0457

18. Cytidine-5'-monophosphate phosphohydrolase, EC 3.1.3.1, 3.1.3.2, 3.1.3.5
   H2O + CMP ⇌ cytidine + phosphate  (intracellular)
   Genes: LBUL_1272

19. Cytidine aminohydrolase, EC 3.5.4.5
   H(+) + H2O + cytidine ⇌ NH4(+) + uridine  (intracellular)
   Genes: LBUL_1170

20. UTP:ammonia ligase (ADP-forming), EC 6.3.4.2
   2 H(+) + CTP(3-) + ADP + phosphate ⇌ UTP (3-) + NH4(+) + ATP  (intracellular)
   Genes: LBUL_0309

21. dCMP aminohydrolase, EC 3.5.4.12, 3.5.4.14
   H(+) + H2O + dCMP(2-) ⇌ NH4(+) + dUMP  (intracellular)
   Genes: LBUL_0294

22. dUTP nucleotidohydrolase, EC 3.6.1.19, 3.6.1.23
   H2O + dUTP(3-) ⇌ H(+) + diphosphate(3-) + dUMP  (intracellular)
   Genes: LBUL_1602 or LBUL_1479

23. ATP:dUMP phosphotransferase, EC 2.7.4.14, 2.7.4.22, 2.7.4.25, 2.7.4.4, 2.7.4.9, 2.7.4.-
   dUDP + ADP ⇌ dUMP + ATP  (intracellular)
   Genes: LBUL_1511

24. ATP:deoxyuridine 5'-phosphotransferase, EC 2.7.1.21, 2.7.1.76
   H(+) + dUMP + ADP ⇌ ATP + 2'-deoxyuridine  (intracellular)
   Genes: LBUL_0632

25. Deoxycytidine aminohydrolase, EC 3.5.4.14, 3.5.4.5
   H(+) + H2O + 2'-deoxycytidine ⇌ NH4(+) + 2'-deoxyuridine  (intracellular)
   Genes: LBUL_1170

26. 5,10-Methylenetetrahydrofolate:dUMP C-methyltransferase, EC 2.1.1.45
   (6R)-5,10-methylenetetrahydrofolate + dUMP ⇌ dTMP + dihydrofolate(2-)  (intracellular)
   Genes: LBUL_0720

27. ATP:dTMP phosphotransferase, EC 2.7.4.12, 2.7.4.9
   dTDP + ADP ⇌ dTMP + ATP  (intracellular)
   Genes: LBUL_1511

28. Thymidylate 5'-phosphohydrolase, EC 3.1.3.35, 3.1.3.5
   H2O + dTMP ⇌ thymidine + phosphate  (intracellular)
   Genes: LBUL_1272

29. ATP:thymidine 5'-phosphotransferase, EC 2.7.1.21
   H(+) + dTMP + ADP ⇌ ATP + thymidine  (intracellular)
   Genes: LBUL_0632

30. Nucleoside:purine(pyrimidine) deoxy-D-ribosyltransferase, EC 2.4.2.6
   thymidine + nucleobase ⇌ 2'-deoxynucleoside + thymine  (intracellular)
   Genes: LBUL_0172

31. UTP:RNA uridylyltransferase, EC 2.7.7.48, 2.7.7.52, 2.7.7.6
   diphosphate(3-) + A 3'-phosphopolynucleotide ⇌ UTP (3-) + A 3'-phosphopolynucleotide  (intracellular)
   Genes: LBUL_0308 or LBUL_0342 or LBUL_0343 or LBUL_0376 or LBUL_1311

32. CTP:RNA cytidylyltransferase (DNA-directed), EC 2.7.7.48, 2.7.7.6
   A 3'-phosphopolynucleotide + CTP(3-) ⇌ diphosphate(3-) + A 3'-phosphopolynucleotide  (intracellular)
   Genes: LBUL_0308 or LBUL_0342 or LBUL_0343 or LBUL_0376 or LBUL_1311

33. Deoxycytidine triphosphate:DNA deoxynucleotidyltransferase (DNA-directed), EC 2.7.7.7
   diphosphate(3-) + DNA ⇌ dCTP(3-) + DNA  (intracellular)
   Genes: LBUL_0002 or LBUL_0576 or LBUL_0704 or LBUL_0760 or LBUL_1246 or LBUL_1407 or LBUL_1509 or LBUL_1515

34. dCTP:uridine 5'-phosphotransferase, EC 2.7.1.48
   2 H(+) + dCDP + UMP(2-) ⇌ uridine + dCTP(3-)  (intracellular)
   Genes: LBUL_0456 or LBUL_0457

35. 2'-Deoxyuridine 5'-triphosphate:oxydized-thioredoxin 2'-oxidoreductase, EC 1.17.4.2
   thioredoxin + CTP(3-) ⇌ thioredoxin disulfide + H2O + dCTP(3-)  (intracellular)
   Genes: LBUL_0185

36. 2'-Deoxyuridine 5'-diphosphate:oxidized-thioredoxin 2'-oxidoreductase, EC 1.17.4.1
   thioredoxin + UDP ⇌ thioredoxin disulfide + H2O + dUDP  (intracellular)
   Genes: LBUL_0079

37. dUTP:uridine 5'-phosphotransferase, EC 2.7.1.48
   2 H(+) + dUDP + UMP(2-) ⇌ uridine + dUTP(3-)  (intracellular)
   Genes: LBUL_0456 or LBUL_0457

38. 2'-Deoxyuridine 5'-triphosphate:oxydized-thioredoxin 2'-oxidoreductase, EC 1.17.4.2
   thioredoxin disulfide + H2O + dUTP(3-) ⇌ UTP (3-) + thioredoxin  (intracellular)
   Genes: LBUL_0185

39. NADPH:oxidized-thioredoxin oxidoreductase, EC 1.6.4.5, 1.8.1.9
   H(+) + thioredoxin disulfide + NADPH ⇌ thioredoxin + NADP(+)  (intracellular)
   Genes: LBUL_0548 or LBUL_1466

40. 2'-Deoxycytidine diphosphate:oxidized-thioredoxin 2'-oxidoreductase, EC 1.17.4.1
   thioredoxin + CDP ⇌ thioredoxin disulfide + H2O + dCDP  (intracellular)
   Genes: LBUL_0079

41. ATP:dCMP phosphotransferase, EC 2.7.4.14, 2.7.4.25, 2.7.4.-
   dCDP + ADP ⇌ dCMP(2-) + ATP  (intracellular)
   Genes: LBUL_0774

42. 2'-Deoxycytidine 5'-monophosphate phosphohydrolase, EC 3.1.3.-, 3.1.3.5
   H2O + dCMP(2-) ⇌ 2'-deoxycytidine + phosphate  (intracellular)
   Genes: LBUL_1272

43. dCDP nucleotidohydrolase, EC 3.6.1.12, 3.6.1.15, 3.6.1.19, 3.6.1.6, 3.6.1.9
   H2O + dCDP ⇌ H(+) + dCMP(2-) + phosphate  (intracellular)
   Genes: LBUL_0774

44. UTP:L-glutamine amido-ligase (ADP-forming), EC 6.3.4.2
   2 H(+) + CTP(3-) + ADP + L-glutamate + phosphate ⇌ UTP (3-) + H2O + ATP + L-glutamine zwitterion  (intracellular)
   Genes: LBUL_0309

45. hydrogen-carbonate:L-glutamine amido-ligase (ADP-forming, carbamate-phosphorylating), EC 6.3.5.5
   H2O + 2 ATP + L-glutamine zwitterion + bicarbonate ⇌ 2 H(+) + carbamoyl phosphate(2-) + 2 ADP + L-glutamate + phosphate  (intracellular)
   Genes: LBUL_0931 or LBUL_0932 or LBUL_0975 or LBUL_1034 or LBUL_1950 or LBUL_1951

46. carbamoyl-phosphate:L-aspartate carbamoyltransferase, EC 2.1.3.2
   H(+) + N-carbamoyl-L-aspartate(2-) + phosphate ⇌ carbamoyl phosphate(2-) + L-aspartate(1-)  (intracellular)
   Genes: LBUL_1953

47. Uridine triphosphate pyrophosphohydrolase, EC 3.1.3.31, 3.1.4.1, 3.6.1.19, 3.6.1.23, 3.6.1.8, 3.6.1.9
   H(+) + diphosphate(3-) + UMP(2-) ⇌ UTP (3-) + H2O  (intracellular)
   Genes: LBUL_1479

48. dATP:uridine 5'-phosphotransferase, EC 2.7.1.48
   H(+) + dADP + UMP(2-) ⇌ dATP + uridine  (intracellular)
   Genes: LBUL_0456 or LBUL_0457

49. dGTP:uridine 5'-phosphotransferase, EC 2.7.1.48
   2 H(+) + dGDP + UMP(2-) ⇌ uridine + dGTP(3-)  (intracellular)
   Genes: LBUL_0456 or LBUL_0457

50. dTTP:uridine 5'-phosphotransferase, EC 2.7.1.48
   2 H(+) + dTDP + UMP(2-) ⇌ uridine + dTTP(3-)  (intracellular)
   Genes: LBUL_0456 or LBUL_0457

51. deoxythymidine triphosphate:DNA deoxynucleotidyltransferase (DNA-directed), EC 2.7.7.7
   diphosphate(3-) + DNA ⇌ dTTP(3-) + DNA  (intracellular)
   Genes: LBUL_0002 or LBUL_0576 or LBUL_0704 or LBUL_0760 or LBUL_1246 or LBUL_1407 or LBUL_1509 or LBUL_1515

52. Uridine 5'-monophosphate phosphohydrolase, EC 3.1.3.1, 3.1.3.2, 3.1.3.25, 3.1.3.31, 3.1.3.5, 3.1.4.16
   H2O + UMP(2-) ⇌ uridine + phosphate  (intracellular)
   Genes: LBUL_1272

53. (S)-dihydroorotate:fumarate oxidoreductase, EC 1.3.98.1
   orotate + succinate(2-) ⇌ (S)-dihydroorotate + fumarate(2-)  (intracellular)
   Genes: LBUL_1421 or LBUL_1955

54. (S)-dihydroorotate amidohydrolase, EC 3.5.2.3
   H2O + (S)-dihydroorotate ⇌ H(+) + N-carbamoyl-L-aspartate(2-)  (intracellular)
   Genes: LBUL_1952

55. (S)-dihydroorotate:quinone oxidoreductase, EC 1.3.5.2
   orotate + a quinol ⇌ a quinone + (S)-dihydroorotate  (intracellular)
   Genes: LBUL_1421 or LBUL_1955

56. (S)-dihydroorotate:NAD+ oxidoreductase, EC 1.3.1.14, 1.3.3.2, 1.3.99.11
   H(+) + NADH(2-) + orotate ⇌ (S)-dihydroorotate + NAD(+)  (intracellular)
   Genes: LBUL_1421 or LBUL_1955

57. ATP:CMP phosphotransferase, EC 2.7.4.14, 2.7.4.25, 2.7.4.3
   CDP + ADP ⇌ ATP + CMP  (intracellular)
   Genes: LBUL_0774